Membrane Lipid Metabolism in an organism or community that the file does not name
Subsystem of SRR9275104.asm1 (Gibbons-Lab/2021_microbiome_course_data), a genome-scale metabolic model of an organism or community that the file does not name. It holds 7 reactions and 3 genes.
The model file names no subsystems; reactions are grouped by the subsystem or pathway that their identifiers have in BiGG, VMH, KEGG or MetaCyc, so a group may be only a fragment of its pathway.

1. Acetyl-CoA C-acyltransferase (hexanoyl-CoA) (r) (ACACT3r), EC 2.3.1.9
   Acetyl-CoA + Hexanoyl-CoA (n-C6:0CoA) <-> 3-Oxooctanoyl-CoA + Coenzyme A  (cytosol)

2. Acetyl-CoA carboxylase (ACCOAC), EC 6.4.1.2
   Acetyl-CoA + ATP + Bicarbonate -> ADP + H+ + Malonyl CoA + Phosphate  (cytosol)
   Genes: k141_0_88 or k141_50_131 or (k141_0_88 and k141_50_131)

3. Malonyl-CoA-ACP transacylase (MCOATA), EC 2.3.1.-, 2.3.1.0, 2.3.1.39, 2.3.1.85, 2.3.1.86
   Acyl carrier protein + Malonyl CoA <-> Coenzyme A + Malonyl-[acyl-carrier protein]  (cytosol)
   Genes: k141_50_130

4. Acyl-CoA dehydrogenase (decanoyl-CoA) (ACOAD4f), EC 1.3.99.3
   Decanoyl-CoA (n-C10:0CoA) + Flavin adenine dinucleotide oxidized <-> Trans-Dec-2-enoyl-CoA + Flavin adenine dinucleotide reduced  (cytosol)

5. Acyl-CoA dehydrogenase (tetradecanoyl-CoA) (ACOAD6f), EC 1.3.3.6, 1.3.8.7, 1.3.8.8, 1.3.8.9, 1.3.99.-, 1.3.99.3
   Flavin adenine dinucleotide oxidized + Tetradecanoyl-CoA (n-C14:0CoA) <-> Flavin adenine dinucleotide reduced + Trans-Tetradec-2-enoyl-CoA  (cytosol)

6. 3-cis-2-trans-enoyl-CoA isomerase (CTECOAI6), EC 5.3.3.8
   Tetradecenoyl-CoA (n-C14:1CoA) <-> Trans-Tetradec-2-enoyl-CoA  (cytosol)

7. Acetyl-CoA:oxalate CoA-transferase (ACOXT)
   Acetyl-CoA + Oxalate <-> Acetate + Oxalyl-CoA  (cytosol)

Genes: k141_0_88, k141_50_131, k141_50_130